One subsystem of iECNA114_1301 (pascalaldo/bigg_models_data), a genome-scale metabolic model of an organism or community that the file does not name: 22 reactions and 32 genes.
The model file names no subsystems; reactions are grouped by the subsystem or pathway that their identifiers have in BiGG, VMH, KEGG or MetaCyc, so a group may be only a fragment of its pathway.

- D-Glycerate 2-phosphate <=> H2O + Phosphoenolpyruvate in the cytosol. enolase (EC 4.2.1.11), encoded by ECNA114_2816.
- ADP + H+ + Phosphoenolpyruvate => ATP + Pyruvate in the cytosol. pyruvate kinase (EC 2.7.1.40), encoded by ECNA114_1902 or ECNA114_1723.
- CoA + NAD+ + Pyruvate => Acetyl-CoA + CO2 + NADH in the cytosol. pyruvate dehydrogenase (EC 1.2.1, 1.2.1.51, 1.2.4.1), encoded by ECNA114_0106 and ECNA114_0107 and ECNA114_0108.
- ATP + H2O + Pyruvate => AMP + 2 H+ + Phosphoenolpyruvate + Phosphate in the cytosol. phosphoenolpyruvate synthase (EC 2.7.9.2), encoded by ECNA114_1749.
- D-Glucose 1-phosphate + H2O => D-Glucose + Phosphate in the periplasm. Glucose-1-phosphatase (EC 3.1.3.10), encoded by ECNA114_1073.
- D-Glycerate 2-phosphate <=> 3-Phospho-D-glycerate in the cytosol. phosphoglycerate mutase (EC 5.4.2.1, 5.4.2.11, 5.4.2.12), encoded by ECNA114_3766 or ECNA114_4638 or ECNA114_0685.
- 3-Phospho-D-glycerate + ATP <=> 3-Phospho-D-glyceroyl phosphate + ADP in the cytosol. phosphoglycerate kinase (EC 2.7.2.3), encoded by ECNA114_2966.
- Glyceraldehyde 3-phosphate + NAD+ + Phosphate <=> 3-Phospho-D-glyceroyl phosphate + H+ + NADH in the cytosol. glyceraldehyde-3-phosphate dehydrogenase (EC 1.2.1.12, 1.2.1.59), encoded by ECNA114_1825.
- D-Fructose 6-phosphate <=> Dihydroxyacetone + Glyceraldehyde 3-phosphate in the cytosol. fructose 6-phosphate aldolase (EC 4.1.2), encoded by ECNA114_0767 or ECNA114_4087.
- D-Fructose 1,6-bisphosphate <=> Dihydroxyacetone phosphate + Glyceraldehyde 3-phosphate in the cytosol. fructose-bisphosphate aldolase (EC 4.1.2.13), encoded by ECNA114_2188 or ECNA114_1819 or ECNA114_2965.
- Dihydroxyacetone phosphate <=> Glyceraldehyde 3-phosphate in the cytosol. triose-phosphate isomerase (EC 5.3.1.1), encoded by ECNA114_4058.
- D-Fructose 1,6-bisphosphate + H2O => D-Fructose 6-phosphate + Phosphate in the cytosol. fructose-bisphosphatase (EC 3.1.3.11), encoded by ECNA114_4064 or ECNA114_4453 or ECNA114_2975.
- ATP + D-Fructose 6-phosphate => ADP + D-Fructose 1,6-bisphosphate + H+ in the cytosol. phosphofructokinase (EC 2.7.1.11), encoded by ECNA114_4055 or ECNA114_1769.
- D-Glucose 6-phosphate <=> D-Fructose 6-phosphate in the cytosol. glucose-6-phosphate isomerase (EC 5.3.1.9), encoded by ECNA114_4181.
- D-Glucose 6-phosphate + H2O => D-Glucose + Phosphate in the cytosol. glucose-6-phosphate phosphatase (EC 3.1.3.58, 3.1.3.9), encoded by ECNA114_0764.
- ATP + D-Glucose => ADP + D-Glucose 6-phosphate + H+ in the cytosol. hexokinase (D-glucose:ATP) (EC 2.7.1.1, 2.7.1.2), encoded by ECNA114_2470.
- Glycogen => branching glycogen in the cytosol. 1,4-alpha-glucan branching enzyme (glycogen -> bglycogen) (EC 2.4.1.18), encoded by ECNA114_3542.
- branching glycogen + Phosphate => D-Glucose 1-phosphate in the cytosol. glycogen phosphorylase (EC 2.4.1.1), encoded by ECNA114_3525.
- ATP + D-Glucose 1-phosphate + H+ => ADPglucose + Diphosphate in the cytosol. glucose-1-phosphate adenylyltransferase (EC 2.7.7.27), encoded by ECNA114_3540.
- ADPglucose => ADP + Glycogen + H+ in the cytosol. glycogen synthase (ADPGlc) (EC 2.4.1.21), encoded by ECNA114_3539.
- Glycogen + Phosphate => D-Glucose 1-phosphate in the cytosol. glycogen phosphorylase, encoded by ECNA114_3525.
- branching glycogen => Glycogen in the cytosol. glycogen debranching enzyme (bglycogen -> glycogen) (EC 2.4.1.18), encoded by ECNA114_3541.

Subsystem: Glycolysis / Gluconeogenesis